A KEGG organism pathway
Organism: Bacillus anthracis Sterne (Prokaryotes > Bacteria > Bacilli > Bacillus)
The steps and any description are KEGG's general ones. This genome's genes are matched to them by orthology.

Reactions
  1-Hydroxymethylnaphthalene => 1-Naphthaldehyde. 1-Hydroxymethylnaphthalene + NAD+ <=> 1-Naphthaldehyde + NADH + H+ (R06917, EC 1.1.1.1). Catalysed by alcohol dehydrogenase: BAS3306, BAS2066, BAS2412; S-(hydroxymethyl)glutathione dehydrogenase / alcohol dehydrogenase: BAS2912; acetaldehyde dehydrogenase / alcohol dehydrogenase: BAS4267; alcohol dehydrogenase, propanol-preferring: BAS2111.
  (2-Naphthyl)methanol => 2-Naphthaldehyde. (2-Naphthyl)methanol + NAD+ <=> 2-Naphthaldehyde + NADH + H+ (R06927, EC 1.1.1.1). Catalysed by alcohol dehydrogenase: BAS3306, BAS2066, BAS2412; S-(hydroxymethyl)glutathione dehydrogenase / alcohol dehydrogenase: BAS2912; acetaldehyde dehydrogenase / alcohol dehydrogenase: BAS4267; alcohol dehydrogenase, propanol-preferring: BAS2111.

Name of this pathway: Naphthalene degradation - Bacillus anthracis Sterne
KEGG pathway bat00626
Class: Metabolism > Xenobiotics biodegradation and metabolism
